# Taurine and hypotaurine metabolism - Pseudarthrobacter sp. L1SW
KEGG pathway psls00430
Organism: Pseudarthrobacter sp. L1SW (Prokaryotes > Bacteria > Actinomycetota > Pseudarthrobacter)
Genes are placed on KEGG's reference pathway by orthology. The organism may not use every step.
Only part of this genome's gene assignments is listed here.
Class: Metabolism > Metabolism of other amino acids

Phosphate acetyltransferase-acetate kinase pathway, acetyl-CoA => acetate (module M00579, complete in this genome):
1) Acetyl-CoA <=> Acetyl phosphate. Acetyl-CoA + Orthophosphate <=> CoA + Acetyl phosphate (R00230, EC 2.3.1.8). Catalysed by phosphate acetyltransferase: pta (KTR40_14985).
2) Acetyl phosphate <=> Acetate. ATP + Acetate <=> ADP + Acetyl phosphate (R00315, EC 2.7.2.1). Catalysed by acetate kinase: KTR40_14955.

Further reactions:
* L-Glutamate => 2-Oxoglutarate. L-Glutamate + NAD+ + H2O <=> 2-Oxoglutarate + Ammonia + NADH + H+ (R00243, EC 1.4.1.2). Catalysed by glutamate dehydrogenase: KTR40_12135.
* Taurine => 5-L-Glutamyl-taurine. (5-L-Glutamyl)-peptide + Taurine <=> Peptide + 5-L-Glutamyl-taurine (R01687, EC 2.3.2.2). Catalysed by gamma-glutamyltranspeptidase / glutathione hydrolase: ggt (KTR40_18195).
* L-Alanine <=> Pyruvate. L-Alanine + NAD+ + H2O <=> Pyruvate + Ammonia + NADH + H+ (R00396, EC 1.4.1.1). Catalysed by alanine dehydrogenase: ald (KTR40_18340).

Modules complete in this genome:
* Phosphate acetyltransferase-acetate kinase pathway, acetyl-CoA => acetate (M00579)
